Organism: Homo sapiens
Category: Metabolite Pathway / Metabolic

Reactions
1. NADH + Dihydroxyacetone phosphate + Hydrogen Ion => NAD + Glycerol 3-phosphate; enzyme: Glycerol-3-phosphate dehydrogenase [NAD(+)], cytoplasmic (GPD1)
2. Tetradecanoyl-CoA + Glycerol 3-phosphate => Coenzyme A + LPA(14:0/0:0); enzyme: Glycerol-3-phosphate acyltransferase 1, mitochondrial (GPAM)
3. Palmityl-CoA + LPA(14:0/0:0) => Coenzyme A + PA(14:0/16:0); enzyme: 1-acyl-sn-glycerol-3-phosphate acyltransferase alpha (AGPAT1)
4. Water + PA(14:0/16:0) => DG(14:0/16:0/0:0) + Phosphate; enzyme: Phosphatidate phosphatase LPIN1 (LPIN1)
5. DG(14:0/16:0/0:0) + Erucoyl-CoA => Coenzyme A + TG(14:0/16:0/22:1(13Z)); enzyme: Diacylglycerol O-acyltransferase 1 (DGAT1)

Linked pathways
Glycolysis via Dihydroxyacetone phosphate

Proteins
Glycerol-3-phosphate acyltransferase 1, mitochondrial (GPAM, Q9HCL2); Glycerol-3-phosphate dehydrogenase [NAD(+)], cytoplasmic (GPD1, P21695); 1-acyl-sn-glycerol-3-phosphate acyltransferase alpha (AGPAT1, Q99943); Diacylglycerol O-acyltransferase 1 (DGAT1, O75907); Phosphatidate phosphatase LPIN1 (LPIN1, Q14693)

Metabolites
Coenzyme A; DG(14:0/16:0/0:0); Dihydroxyacetone phosphate; Erucoyl-CoA; Glycerol 3-phosphate; Hydrogen Ion; LPA(14:0/0:0); NAD; NADH; PA(14:0/16:0); Palmityl-CoA; Phosphate; TG(14:0/16:0/22:1(13Z)); Tetradecanoyl-CoA; Water

Summary
A triglyceride (TG, triacylglycerol, TAG, or triacylglyceride) is an ester derived from glycerol and three fatty acids. Triglycerides are the main constituents of body fat in humans and other animals, as well as vegetable fat. They are also present in the blood to enable the bidirectional transference of adipose fat and blood glucose from the liver, and are a major component of human skin oils. (Wikipedia) De novo biosynthesis of triglycerides is also known as the phosphatidic acid pathway, and it is mainly associated with the liver and adipose tissue. All membrane-localized enzymes are coloured dark green in the image. First, dihydroxyacetone phosphate (or glycerone phosphate) from glycolysis is used by the cytosolic enzyme glycerol-3-phosphate dehydrogenase [NAD(+)] to synthesize sn-glycerol 3-phosphate. Second, the mitochondrial outer membrane enzyme glycerol-3-phosphate acyltransferase esterifies an acyl-group to the sn-1 position of sn-glycerol 3-phosphate to form 1-acyl-sn-glycerol 3-phosphate (lysophosphatidic acid or LPA). The next three steps are localized to the endoplasmic reticulum membrane. The enzyme 1-acyl-sn-glycerol-3-phosphate acyltransferase converts LPA into phosphatidic acid (1,2-diacyl-sn-glycerol 3-phosphate) by esterifying an acyl-group to the sn-2 position of the glycerol backbone. Next, magnesium-dependent phosphatidate phosphatase catalyzes the conversion of phosphatidic acid into diacylglycerol. Last, the enzyme diacylglycerol O-acyltransferase synthesizes triacylglycerol from diacylglycerol and a fatty acyl-CoA.

References
PMID 18238778, PMID 21873652, PMID 16214399, PMID 8944226, PMID 24549054, PMID 7772607, PMID 14702039, PMID 17974005

Pathway: De Novo Triacylglycerol Biosynthesis TG(14:0/16:0/22:1(13Z)) (SMP0016261, PW017136)